One subsystem of Published model iJN678, a genome-scale metabolic model of Synechocystis sp. PCC 6803: 1 reaction and 1 gene.
The model file names no subsystems; reactions are grouped by the subsystem or pathway that their identifiers have in BiGG, VMH, KEGG or MetaCyc, so a group may be only a fragment of its pathway.

1. cobaltochelatase, EC 6.6.1.2
   ATP + Co2+ + H2O + Hydrogenobyrinate a,c diamide => ADP + Cob(II)yrinate a,c diamide + 2 H+ + Phosphate  (cytosplasm)
   Genes: sll1890

Subsystem: Cofactor and Prosthetic Group Biosynthesis, Porphyrin and Chlorophyll Metabolism